Amino sugar and nucleotide sugar metabolism in Singulisphaera acidiphila (strain ATCC BAA-1392 / DSM 18658 / VKM B-2454 / MOB10)
Subsystem of Path2Models BMID000000142412, a genome-scale metabolic model of Singulisphaera acidiphila (strain ATCC BAA-1392 / DSM 18658 / VKM B-2454 / MOB10). It holds 35 reactions and 41 genes.
The model assigns no subsystems; reactions are grouped by the KEGG pathway of their KEGG reaction, so a group may be only a fragment of its pathway. Arrows are two-way because the pipeline did not curate directions.

reaction | equation | compartment | EC | gene rule | PMID
MNXR2597_i: GDP-L-fucose:NADP+ 4-oxidoreductase (3,5-epimerizing) | H(+) + GDP-4-dehydro-6-deoxy-alpha-D-mannose(2-) + NADPH ⇌ GDP-beta-L-fucose(2-) + NADP(+) | intracellular | 1.1.1.271 | Sinac_6394 | -
MNXR55988_i: UDP-N-acetylmuramate:NADP+ oxidoreductase | H(+) + UDP-N-acetyl-3-O-(1-carboxylatovinyl)-alpha-D-glucosamine + NADPH ⇌ NADP(+) + UDP-N-acetyl-alpha-D-muramate | intracellular | 1.1.1.158 | Sinac_6149 | -
MNXR15327_i: CDP-4-dehydro-3,6-dideoxy-D-glucose:NADP+ 3-oxydoreductase | H(+) + CDP-4-dehydro-6-deoxy-D-glucose(2-) + NADPH ⇌ CDP-4-dehydro-3,6-dideoxy-D-glucose(2-) + H2O + NADP(+) | intracellular | 1.17.1.1 | Sinac_3927 | -
MNXR15326_i: CDP-4-dehydro-3,6-dideoxy-D-glucose:NAD+ 3-oxydoreductase | H(+) + NADH(2-) + CDP-4-dehydro-6-deoxy-D-glucose(2-) ⇌ CDP-4-dehydro-3,6-dideoxy-D-glucose(2-) + H2O + NAD(+) | intracellular | 1.17.1.1 | Sinac_3927 | -
MNXR24865_i: UDP-glucose:NAD+ 6-oxidoreductase | H2O + UDP-D-glucose(2-) + 2 NAD(+) ⇌ 3 H(+) + 2 NADH(2-) + UDP-alpha-D-glucuronate(3-) | intracellular | 1.1.1.22 | Sinac_0213 | -
MNXR56251_i: UDP-N-acetylmuramate:NADP+ oxidoreductase | H(+) + NADH(2-) + UDP-N-acetyl-3-O-(1-carboxylatovinyl)-alpha-D-glucosamine ⇌ UDP-N-acetyl-alpha-D-muramate + NAD(+) | intracellular | 1.1.1.158 | Sinac_6149 | -
MNXR56579_i: UDP-N-acetyl-D-glucosamine:NAD+ 6-oxidoreductase | H2O + UDP-N-acetyl-alpha-D-glucosamine(2-) + 2 NAD(+) ⇌ 3 H(+) + 2 NADH(2-) + UDP-N-2-acetamido-2-deoxy-alpha-D-glucuronate | intracellular | 1.1.1.136 | Sinac_3897 | -
MNXR5459_i: UDP-glucuronate 4-epimerase | UDP-alpha-D-galacturonate ⇌ UDP-alpha-D-glucuronate(3-) | intracellular | 5.1.3.6 | Sinac_5448 | -
MNXR2783_i: GDP-mannose 4,6-hydro-lyase (GDP-4-dehydro-6-deoxy-D-mannose-forming) | H2O + GDP-4-dehydro-6-deoxy-alpha-D-mannose(2-) ⇌ GDP-alpha-D-mannose | intracellular | 4.2.1.47 | Sinac_5882 | -
MNXR55998_i: UDP-glucose 4-epimerase | UDP-D-glucose(2-) ⇌ UDP-alpha-D-galactose | intracellular | 5.1.3.2 | Sinac_2457 or Sinac_3884 or Sinac_3916 or Sinac_4402 or Sinac_6462 | -
MNXR56013_i: UDP-glucose:alpha-D-galactose-1-phosphate uridylyltransferase | alpha-D-galactose 1-phosphate(2-) + UDP-D-glucose(2-) ⇌ alpha-D-glucose 1-phosphate(2-) + UDP-alpha-D-galactose | intracellular | 2.7.7.12 | Sinac_6565 | -
MNXR37123_i: UTP:alpha-D-glucose-1-phosphate uridylyltransferase | H(+) + diphosphate(3-) + UDP-D-glucose(2-) ⇌ H(+) + UTP (3-) + alpha-D-glucose 1-phosphate(2-) | intracellular | 2.7.7.9 | Sinac_2860 | -
MNXR33817_i: CTP:alpha-D-glucose-1-phosphate cytidylyltransferase | H(+) + diphosphate(3-) + CDP-D-glucose(2-) ⇌ H(+) + CTP(3-) + alpha-D-glucose 1-phosphate(2-) | intracellular | 2.7.7.33 | Sinac_3925 | -
MNXR33815_i: ATP:alpha-D-glucose-1-phosphate adenylyltransferase | H(+) + ATP + alpha-D-glucose 1-phosphate(2-) ⇌ diphosphate(3-) + ADP-D-glucose | intracellular | 2.7.7.27 | Sinac_0277 or Sinac_1511 | -
MNXR5200_i: UTP:N-acetyl-alpha-D-glucosamine-1-phosphate uridylyltransferase | H(+) + diphosphate(3-) + UDP-N-acetyl-alpha-D-glucosamine(2-) ⇌ H(+) + UTP (3-) + N-acetyl-alpha-D-glucosamine 1-phosphate(2-) | intracellular | 2.7.7.23 | Sinac_5178 or Sinac_6338 | -
MNXR2417_i: Acetyl-CoA:D-glucosamine-1-phosphate N-acetyltransferase | H(+) + CoA + N-acetyl-alpha-D-glucosamine 1-phosphate(2-) ⇌ acetyl-CoA(4-) + alpha-D-glucosamine 1-phosphate(1-) | intracellular | 2.3.1.157 | Sinac_6338 | -
MNXR375_i: acetyl-CoA:D-glucosamine-6-phosphate N-acetyltransferase | H(+) + CoA + N-acetyl-D-glucosamine 6-phosphate ⇌ acetyl-CoA(4-) + 2-ammonio-2-deoxy-D-glucopyranose 6-phosphate(1-) | intracellular | 2.3.1.4 | Sinac_5092 | -
MNXR37162_i: L-glutamine:D-fructose-6-phosphate isomerase (deaminating) | L-glutamine zwitterion + beta-D-fructofuranose 6-phosphate(2-) ⇌ 2-ammonio-2-deoxy-D-glucopyranose 6-phosphate(1-) + L-glutamate | intracellular | 2.6.1.16 | Sinac_6373 or Sinac_2749 or Sinac_5303 or Sinac_5613 or Sinac_6902 or Sinac_7274 | -
MNXR37125_i: D-glucosamine-6-phosphate aminohydrolase (ketol isomerizing) | H2O + 2-ammonio-2-deoxy-D-glucopyranose 6-phosphate(1-) ⇌ NH4(+) + beta-D-fructofuranose 6-phosphate(2-) | intracellular | 3.5.99.6 | Sinac_5303 or Sinac_5613 or Sinac_7274 or Sinac_2749 or Sinac_6902 or Sinac_6373 | -
MNXR35757_i: alpha-D-Glucose 6-phosphate ketol-isomerase | beta-D-fructofuranose 6-phosphate(2-) ⇌ alpha-D-glucose 6-phosphate(2-) | intracellular | 5.3.1.9 | Sinac_0945 | -
MNXR14890_i: ATP:alpha-D-glucose 6-phosphotransferase | H(+) + alpha-D-glucose 6-phosphate(2-) + ADP ⇌ ATP + alpha-D-glucose | intracellular | 2.7.1.1, 2.7.1.2 | Sinac_1796 or Sinac_2932 or Sinac_6144 | -
MNXR14977_i: Polyphosphate:D-glucose 6-phosphotransferase | an oligophosphate + alpha-D-glucose ⇌ an oligophosphate + alpha-D-glucose 6-phosphate(2-) | intracellular | 2.7.1.63 | Sinac_1796 or Sinac_2932 or Sinac_6144 | -
MNXR35952_i: ATP:D-fructose 6-phosphotransferase | H(+) + ADP + beta-D-fructofuranose 6-phosphate(2-) ⇌ beta-D-fructofuranose + ATP | intracellular | 2.7.1.1, 2.7.1.4 | Sinac_3352 | -
MNXR35641_i: D-mannose-6-phosphate aldose-ketose-isomerase | beta-D-fructofuranose 6-phosphate(2-) ⇌ D-mannopyranose 6-phosphate(2-) | intracellular | 5.3.1.8 | Sinac_2015 or Sinac_6073 | -
MNXR542_i: N-Acetyl-D-glucosamine-6-phosphate amidohydrolase | H2O + N-acetyl-D-glucosamine 6-phosphate ⇌ acetate + 2-ammonio-2-deoxy-D-glucopyranose 6-phosphate(1-) | intracellular | 3.5.1.25 | Sinac_5092 | -
MNXR55540_i: UTP:alpha-D-galactose-1-phosphate uridylyltransferase | H(+) + diphosphate(3-) + UDP-alpha-D-galactose ⇌ H(+) + UTP (3-) + alpha-D-galactose 1-phosphate(2-) | intracellular | 2.7.7.10 | Sinac_6565 | -
MNXR32659_i: ATP:D-galactose 1-phosphotransferase | H(+) + alpha-D-galactose 1-phosphate(2-) + ADP ⇌ ATP + D-galactopyranose | intracellular | 2.7.1.6 | Sinac_0566 | -
MNXR55977_i: UDP-N-acetyl-D-glucosamine 2-epimerase | H2O + UDP-N-acetyl-alpha-D-glucosamine(2-) ⇌ H(+) + UDP + N-acetyl-alpha-D-mannosamine | intracellular | 3.2.1.-, 3.2.1.183, 5.1.3.14 | Sinac_3879 or Sinac_5449 | -
MNXR54958_i: D-Mannitol:NAD+ 2-oxidoreductase | pyruvate + N-acetyl-alpha-D-mannosamine ⇌ N-acetylneuraminate | intracellular | 4.1.3.3 | Sinac_2107 | -
MNXR55976_i: UDP-N-acetyl-D-glucosamine 2-epimerase | UDP-N-acetyl-alpha-D-glucosamine(2-) ⇌ UDP-N-acetyl-alpha-D-mannosamine | intracellular | 5.1.3.14 | Sinac_3879 or Sinac_5449 | -
MNXR393_i: N-acetylmuramate 6-phosphate hydro-lyase (N-acetyl-D-glucosamine 6-phosphate forming) | (R)-lactate + N-acetyl-D-glucosamine 6-phosphate ⇌ N-acetyl-beta-muramate 6-phosphate + H2O | intracellular | 4.2.1.126 | Sinac_2854 | -
MNXR26473_i: CDP-3,6-dideoxy-D-glucose 2-epimerase | CDP-3,6-dideoxy-D-mannose(2-) ⇌ CDP-3,6-dideoxy-D-glucose(2-) | intracellular | 5.1.3.10 | Sinac_3894 | -
MNXR15051_i: CDPglucose 4,6-hydro-lyase | CDP-4-dehydro-6-deoxy-D-glucose(2-) + H2O ⇌ CDP-D-glucose(2-) | intracellular | 4.2.1.45 | Sinac_3926 | -
MNXR35709_i: [1,4-(N-Acetyl-beta-D-glucosaminyl)]n glycanohydrolase | H2O + chitin ⇌ N-acetyl-D-glucosaminide + chitin | intracellular | 3.2.1.14 | Sinac_2496 | -
MNXR35573_i: D-Mannitol:NAD+ 2-oxidoreductase | H2O + chitin ⇌ N-acetyl-D-glucosamine + chitin | intracellular | 3.2.1.14 | Sinac_2496 | -

Genes: Sinac_0945, Sinac_1796, Sinac_2932, Sinac_6144, Sinac_2860, Sinac_0213, Sinac_3352, Sinac_2015, Sinac_6073, Sinac_6394, Sinac_5882, Sinac_2457, Sinac_3884, Sinac_3916, Sinac_4402, Sinac_6462, Sinac_6565, Sinac_0566, Sinac_6373, Sinac_2749, Sinac_5303, Sinac_5613, Sinac_6902, Sinac_7274, Sinac_3925, Sinac_5448, Sinac_0277, Sinac_1511, Sinac_5178, Sinac_6338, Sinac_3879, Sinac_5449, Sinac_5092, Sinac_6149, Sinac_2854, Sinac_3897, Sinac_3894, Sinac_2496, Sinac_2107, Sinac_3926, Sinac_3927